Tryptophan metabolism in Acinetobacter baumannii NIPH 329
Subsystem of AGORA2 Acinetobacter baumannii NIPH 329, a genome-scale metabolic model of Acinetobacter baumannii NIPH 329, version 2.01. It holds 11 reactions and 21 genes.

- 2 Acetyl-CoA ⇌ Acetoacetyl-CoA + CoA in the cytosol. Acetyl Coenzyme A C-Acetyltransferase (EC 2.3.1.9), encoded by (F919_RS20565 or F919_RS07215 or F919_RS11010 or F919_RS07260 or F919_RS13270) or (F919_RS12135 or F919_RS15120 or F919_RS11010 or F919_RS13270 or F919_RS20565 or F919_RS12330 or F919_RS07215 or F919_RS07260).
- chorismate + L-glutamine → anthranilate + L-glutamate + H+ + Pyruvate in the cytosol. anthranilate synthase (EC 4.1.3.27), encoded by 1217632.3.1033_2.peg or 1217632.3.3305_1.peg.
- anthranilate + 5-Phospho-alpha-D-ribose 1-diphosphate → Diphosphate + N-(5-Phospho-D-ribosyl)anthranilate in the cytosol. anthranilate phosphoribosyltransferase (EC 2.4.2.18), encoded by 1217632.3.1030_5.peg.
- N-(5-Phospho-D-ribosyl)anthranilate ⇌ 1-(2-Carboxyphenylamino)-1-deoxy-D-ribulose 5-phosphate in the cytosol. phosphoribosylanthranilate isomerase (EC 5.3.1.24), encoded by 1217632.3.562_6.peg.
- 1-(2-Carboxyphenylamino)-1-deoxy-D-ribulose 5-phosphate + H+ → C-(3-Indolyl)-glycerol 3-phosphate + CO2 + H2O in the cytosol. indole-3-glycerol-phosphate synthase (EC 4.1.1.48), encoded by 1217632.3.1029_9.peg.
- C-(3-Indolyl)-glycerol 3-phosphate + L-serine → Glyceraldehyde 3-phosphate + H2O + L-tryptophan in the cytosol. tryptophan synthase (indoleglycerol phosphate) (EC 4.2.1.20), encoded by 1217632.3.563_11.peg or 1217632.3.569_10.peg.
- C-(3-Indolyl)-glycerol 3-phosphate ⇌ Glyceraldehyde 3-phosphate + Indole in the cytosol. (1S,2R)-1-C-(indol-3-yl)glycerol 3-phosphate (EC 4.2.1.20), encoded by F919_RS07135 and F919_RS07110.
- Indole + L-serine → H2O + L-tryptophan in the cytosol. tryptophan synthase (indole) (EC 4.2.1.122, 4.2.1.20), encoded by F919_RS07110 and F919_RS07135.
- chorismate + Ammonium → anthranilate + H2O + H+ + Pyruvate in the cytosol. anthranilate synthase 2 (EC 4.1.3.27), encoded by F919_RS09435 and F919_RS20720.
- N-formyl-L-kynurenine + H2O → L-kynurenine + Formate + H+ in the cytosol. N-Formyl-L-Kynurenine Amidohydrolase (EC 3.5.1.9), encoded by F919_RS11780.
- H2O + 3-hydroxy-L-kynurenine → 3-hydroxyanthranilate + L-alanine in the cytosol. 3-Hydroxy-L-Kynurenine Hydrolase (EC 3.7.1.3), encoded by F919_RS11770.

Genes: F919_RS20565, F919_RS07215, F919_RS11010, F919_RS07260, F919_RS13270, F919_RS12135, F919_RS15120, F919_RS12330, 1217632.3.1030_5.peg, 1217632.3.1033_2.peg, 1217632.3.3305_1.peg, F919_RS09435, F919_RS20720, F919_RS11780, F919_RS11770, 1217632.3.1029_9.peg, 1217632.3.562_6.peg, 1217632.3.563_11.peg, 1217632.3.569_10.peg, F919_RS07110, F919_RS07135